Path2Models BMID000000140837: Penicillin and cephalosporin biosynthesis
Organism: Brucella abortus (strain S19)
1 reaction and 2 genes.
The model assigns no subsystems; reactions are grouped by the KEGG pathway of their KEGG reaction, so a group may be only a fragment of its pathway. Arrows are two-way because the pipeline did not curate directions.

1. Penicillin amidohydrolase, EC 3.5.1.11
   H2O + penicillin <=> 6-aminopenicillanic acid zwitterion + fatty acid anion  (intracellular)
   Genes: BAbS19_II09760 or MetaCyc_GHI6_3021_MONOMER

Genes: BAbS19_II09760, MetaCyc_GHI6_3021_MONOMER